Valine, leucine and isoleucine degradation in Ruminococcus gauvreauii DSM 19829
Subsystem of . (ModelSEED/MicrobiomeNotebooks), a genome-scale metabolic model of Ruminococcus gauvreauii DSM 19829. It holds 7 reactions and 4 genes.
The model file names no subsystems; reactions are grouped by the subsystem or pathway that their identifiers have in BiGG, VMH, KEGG or MetaCyc, so a group may be only a fragment of its pathway.

1. Propanoyl-CoA:carbon-dioxide ligase (ADP-forming), EC 6.4.1.3
   ATP + Propionyl-CoA + H2CO3 -> ADP + Phosphate + H+ + D-methylmalonyl-CoA  (cytosol)
   Genes: DBGIOG_01200

2. (2S,3S)-3-hydroxy-2-methylbutanoyl-CoA:NAD+ oxidoreductase, EC 1.1.1.178, 1.1.1.35
   NAD + 2-methyl-3-hydroxy-butyryl-CoA <-> NADH + H+ + 2-Methylacetoacetyl-CoA  (cytosol)
   Genes: DBGIOG_07800 and DBGIOG_07800

3. acetyl-CoA:propanoyl-CoA 2-C-acetyltransferase, EC 2.3.1.16, 2.3.1.9
   Acetyl-CoA + Propionyl-CoA <-> CoA + 2-Methylacetoacetyl-CoA  (cytosol)
   Genes: DBGIOG_13990

4. L-Isoleucine:2-oxoglutarate aminotransferase, EC 2.6.1.42
   2-Oxoglutarate + L-Isoleucine <-> L-Glutamate + 3MOP  (cytosol)
   Genes: DBGIOG_02415

5. L-Valine:2-oxoglutarate aminotransferase, EC 2.6.1.42, 2.6.1.6
   2-Oxoglutarate + L-Valine <-> L-Glutamate + 3-Methyl-2-oxobutanoate  (cytosol)
   Genes: DBGIOG_02415

6. L-Leucine:2-oxoglutarate aminotransferase, EC 2.6.1.42, 2.6.1.6, 2.6.1.67
   2-Oxoglutarate + L-Leucine <-> L-Glutamate + 4MOP  (cytosol)
   Genes: DBGIOG_02415

7. (2S,3S)-3-Hydroxy-2-methylbutanoyl-CoA hydro-liase, EC 4.2.1.17
   2-methyl-3-hydroxy-butyryl-CoA <-> H2O + Tiglyl-CoA  (cytosol)
   Genes: DBGIOG_07800